A KEGG organism pathway
Organism: Bradyrhizobium guangdongense (Prokaryotes > Bacteria > Alphaproteobacteria > Bradyrhizobium) (part 3 of 3)
The steps and any description are KEGG's general ones. This genome's genes are matched to them by orthology.

Further reactions:
* L-Homoserine <=> O-Succinyl-L-homoserine. Succinyl-CoA + L-Homoserine <=> CoA + O-Succinyl-L-homoserine (R01777, EC 2.3.1.46). Catalysed by homoserine O-acetyltransferase/O-succinyltransferase: X265_09815, X265_32950, X265_33385; homoserine O-succinyltransferase/O-acetyltransferase: X265_02770.
* Androstenedione <=> Androsta-1,4-diene-3,17-dione. Androstenedione + Acceptor <=> Androsta-1,4-diene-3,17-dione + Reduced acceptor (R09884, EC 1.3.99.4). Catalysed by 3-oxosteroid 1-dehydrogenase: X265_40215.
* 3-Hydroxy-9,10-secoandrosta-1,3,5(10)-triene-9,17-dione <=> 3,4-Dihydroxy-9,10-secoandrosta-1,3,5(10)-triene-9,17-dione. 3-Hydroxy-9,10-secoandrosta-1,3,5(10)-triene-9,17-dione + Reduced FMN + Oxygen <=> 3,4-Dihydroxy-9,10-secoandrosta-1,3,5(10)-triene-9,17-dione + FMN + H2O (R09819, EC 1.14.14.12). Catalysed by 3-hydroxy-9,10-secoandrosta-1,3,5(10)-triene-9,17-dione monooxygenase: X265_12300.
* Pectin <=> Pectate. Pectin + n H2O <=> n Methanol + Pectate (R02362, EC 3.1.1.11). Catalysed by pectinesterase: X265_37240.
* Pectate <=> Digalacturonate. Pectate + H2O <=> Digalacturonate + Pectate (R02360, EC 3.2.1.15). Catalysed by polygalacturonase: X265_37235.
* 2-Dehydro-3-deoxy-L-rhamnonate <=> 2,4-Diketo-3-deoxy-L-fuconate. 2-Dehydro-3-deoxy-L-rhamnonate + NAD+ <=> 2,4-Diketo-3-deoxy-L-fuconate + NADH + H+ (R11339, EC 1.1.1.401). Catalysed by 2-dehydro-3-deoxy-L-rhamnonate dehydrogenase (NAD+): X265_23805.
* D-Mannonate <=> D-Fructuronate. D-Mannonate + NAD+ <=> D-Fructuronate + NADH + H+ (R02454, EC 1.1.1.57). Catalysed by fructuronate reductase: X265_09095.
* (4R,7R)-4-Isopropenyl-7-methyl-2-oxo-oxepanone <=> (3R)-6-Hydroxy-3-isopropenyl-heptanoate. (4R,7R)-4-Isopropenyl-7-methyl-2-oxo-oxepanone + H2O <=> (3R)-6-Hydroxy-3-isopropenyl-heptanoate (R06390, EC 3.1.1.83). Catalysed by epsilon-lactone hydrolase: X265_21445.
* epsilon-Caprolactone <=> 6-Hydroxyhexanoic acid. epsilon-Caprolactone + H2O <=> 6-Hydroxyhexanoic acid (R03751, EC 3.1.1.17, 3.1.1.83). Catalysed by gluconolactonase: X265_08615, X265_09715, X265_10925, X265_10965, X265_26185, X265_26790, X265_26825, X265_38685, X265_38970; epsilon-lactone hydrolase: X265_21445.
* N-Succinyl-LL-2,6-diaminoheptanedioate <=> LL-2,6-Diaminoheptanedioate. N-Succinyl-LL-2,6-diaminoheptanedioate + H2O <=> Succinate + LL-2,6-Diaminoheptanedioate (R02734, EC 3.5.1.18). Catalysed by succinyl-diaminopimelate desuccinylase: X265_04485.
* LL-2,6-Diaminoheptanedioate <=> meso-2,6-Diaminoheptanedioate (R02735, EC 5.1.1.7). Catalysed by diaminopimelate epimerase: X265_01880.
* meso-2,6-Diaminoheptanedioate <=> L-Lysine. meso-2,6-Diaminoheptanedioate <=> L-Lysine + CO2 (R00451, EC 4.1.1.20). Catalysed by diaminopimelate decarboxylase: lysA (X265_33040).
* Vanillate <=> 3,4-Dihydroxybenzoate. Vanillate + Oxygen + NADH + H+ <=> 3,4-Dihydroxybenzoate + NAD+ + H2O + Formaldehyde (R05274, EC 1.14.13.82). Catalysed by vanillate monooxygenase: X265_29230; vanillate monooxygenase ferredoxin subunit: X265_29220.
* L-Fuculose 1-phosphate <=> (S)-Lactaldehyde + Glycerone phosphate. L-Fuculose 1-phosphate <=> Glycerone phosphate + (S)-Lactaldehyde (R02262, EC 4.1.2.17). Catalysed by L-fuculose-phosphate aldolase: X265_11545.
* 2-Carboxy-2,5-dihydro-5-oxofuran-2-acetate <=> 3-Carboxy-cis,cis-muconate (R03307, EC 5.5.1.2). Catalysed by 3-carboxy-cis,cis-muconate cycloisomerase: pcaB (X265_10025), X265_15300.
* 2-Carboxy-2,5-dihydro-5-oxofuran-2-acetate <=> 2-Oxo-2,3-dihydrofuran-5-acetate. 2-Carboxy-2,5-dihydro-5-oxofuran-2-acetate <=> 2-Oxo-2,3-dihydrofuran-5-acetate + CO2 (R03470, EC 4.1.1.44). Catalysed by 4-carboxymuconolactone decarboxylase: X265_02800, X265_15290, X265_33030, X265_34935.
* D-Allose 6-phosphate <=> D-Allulose 6-phosphate (R09030, EC 5.3.1.6). Catalysed by ribose 5-phosphate isomerase B: rpiB.
* Geranoyl-CoA <=> 3-(4-Methylpent-3-en-1-yl)pent-2-enedioyl-CoA. ATP + Geranoyl-CoA + HCO3- <=> ADP + Orthophosphate + 3-(4-Methylpent-3-en-1-yl)pent-2-enedioyl-CoA (R03494, EC 6.4.1.5). Catalysed by geranyl-CoA carboxylase alpha subunit: X265_35105; geranyl-CoA carboxylase beta subunit: X265_35110.
* 3-Hydroxy-3-(4-methylpent-3-en-1-yl)glutaryl-CoA <=> 7-Methyl-3-oxo-6-octenoyl-CoA. 3-Hydroxy-3-(4-methylpent-3-en-1-yl)glutaryl-CoA <=> 7-Methyl-3-oxo-6-octenoyl-CoA + Acetate (R08090, EC 4.1.3.4). Catalysed by hydroxymethylglutaryl-CoA lyase: X265_00730, X265_18845, X265_37555.
* (2E)-5-Methylhexa-2,4-dienoyl-CoA <=> 3-Hydroxy-5-methylhex-4-enoyl-CoA. (2E)-5-Methylhexa-2,4-dienoyl-CoA + H2O <=> 3-Hydroxy-5-methylhex-4-enoyl-CoA (R08093, EC 4.2.1.17). Catalysed by enoyl-CoA hydratase: X265_25825; 3-hydroxyacyl-CoA dehydrogenase / enoyl-CoA hydratase / 3-hydroxybutyryl-CoA epimerase: X265_28985, X265_34095.
* 3-Hydroxy-5-methylhex-4-enoyl-CoA <=> 5-Methyl-3-oxo-4-hexenoyl-CoA. 3-Hydroxy-5-methylhex-4-enoyl-CoA + NAD+ <=> 5-Methyl-3-oxo-4-hexenoyl-CoA + NADH + H+ (R08094, EC 1.1.1.35). Catalysed by 3-hydroxyacyl-CoA dehydrogenase / enoyl-CoA hydratase / 3-hydroxybutyryl-CoA epimerase: X265_28985, X265_34095.
* (S)-Mandelate <=> (R)-Mandelate (R03791, EC 5.1.2.2). Catalysed by mandelate racemase: X265_32325.
* 4-Hydroxyphenylglyoxylate <=> 4-Hydroxybenzaldehyde. 4-Hydroxyphenylglyoxylate <=> 4-Hydroxybenzaldehyde + CO2 (R02672, EC 4.1.1.7). Catalysed by benzoylformate decarboxylase: X265_29060, X265_30475, X265_32250.
* (S)-4-Hydroxymandelate <=> (R)-4-Hydroxymandelate (R04161, EC 5.1.2.2). Catalysed by mandelate racemase: X265_32325.
* 2-Chloromaleylacetate <=> 2-Maleylacetate. 2-Chloromaleylacetate + NADH <=> 2-Maleylacetate + NAD+ + Cl- (R05355, EC 1.3.1.32). Catalysed by maleylacetate reductase: X265_19885, X265_35070.
* O-Phospho-L-serine <=> 3-Phosphonooxypyruvate. O-Phospho-L-serine + 2-Oxoglutarate <=> 3-Phosphonooxypyruvate + L-Glutamate (R04173, EC 2.6.1.52). Catalysed by phosphoserine aminotransferase: X265_31330.
* 2,3,4,5-Tetrahydrodipicolinate <=> (2S,4S)-4-Hydroxy-2,3,4,5-tetrahydrodipicolinate. 2,3,4,5-Tetrahydrodipicolinate + NAD+ + H2O <=> (2S,4S)-4-Hydroxy-2,3,4,5-tetrahydrodipicolinate + NADH + H+ (R04198, EC 1.17.1.8). Catalysed by 4-hydroxy-tetrahydrodipicolinate reductase: X265_00785.
* 2,3,4,5-Tetrahydrodipicolinate <=> (2S,4S)-4-Hydroxy-2,3,4,5-tetrahydrodipicolinate. 2,3,4,5-Tetrahydrodipicolinate + NADP+ + H2O <=> (2S,4S)-4-Hydroxy-2,3,4,5-tetrahydrodipicolinate + NADPH + H+ (R04199, EC 1.17.1.8). Catalysed by 4-hydroxy-tetrahydrodipicolinate reductase: X265_00785.
* Protoanemonin <=> cis-Acetylacrylate. Protoanemonin + H2O <=> cis-Acetylacrylate (R05510, EC 3.1.1.45). Catalysed by carboxymethylenebutenolidase: X265_09070, X265_16095, X265_27925, X265_28625, X265_31555, X265_35685.
* 2-Pyrone-4,6-dicarboxylate <=> (1E)-4-Oxobut-1-ene-1,2,4-tricarboxylate. 2-Pyrone-4,6-dicarboxylate + H2O <=> (1E)-4-Oxobut-1-ene-1,2,4-tricarboxylate (R04277, EC 3.1.1.57). Catalysed by 2-pyrone-4,6-dicarboxylate lactonase: X265_04980, X265_24095, X265_24100.
* 2-Bromomaleylacetate <=> 2-Maleylacetate. 2-Bromomaleylacetate + NADH + H+ <=> 2-Maleylacetate + NAD+ + Bromide (R07781, EC 1.3.1.32). Catalysed by maleylacetate reductase: X265_19885, X265_35070.
* 2,3,4,5-Tetrahydrodipicolinate <=> N-Succinyl-2-L-amino-6-oxoheptanedioate. Succinyl-CoA + 2,3,4,5-Tetrahydrodipicolinate + H2O <=> CoA + N-Succinyl-2-L-amino-6-oxoheptanedioate (R04365, EC 2.3.1.117). Catalysed by 2,3,4,5-tetrahydropyridine-2,6-dicarboxylate N-succinyltransferase: dapD (X265_04495), dapD (X265_24860).
* N-Succinyl-LL-2,6-diaminoheptanedioate <=> N-Succinyl-2-L-amino-6-oxoheptanedioate. N-Succinyl-LL-2,6-diaminoheptanedioate + 2-Oxoglutarate <=> N-Succinyl-2-L-amino-6-oxoheptanedioate + L-Glutamate (R04475, EC 2.6.1.17). Catalysed by acetylornithine/N-succinyldiaminopimelate aminotransferase: X265_19710, X265_34545; N-succinyldiaminopimelate aminotransferase: X265_01165, X265_24325.
* 4-Carboxy-4-hydroxy-2-oxoadipate <=> (1E,3E)-4-Hydroxybuta-1,3-diene-1,2,4-tricarboxylate. 4-Carboxy-4-hydroxy-2-oxoadipate <=> (1E)-4-Oxobut-1-ene-1,2,4-tricarboxylate + H2O (R04478, EC 4.2.1.83). Catalysed by 4-oxalmesaconate hydratase: X265_37900.
* cis-4-Carboxymethylenebut-2-en-4-olide <=> 2-Maleylacetate. cis-4-Carboxymethylenebut-2-en-4-olide + H2O <=> 2-Maleylacetate (R03893, EC 3.1.1.45). Catalysed by carboxymethylenebutenolidase: X265_09070, X265_16095, X265_27925, X265_28625, X265_31555, X265_35685.
* 3-Sulfocatechol <=> 2-Hydroxymuconate. 3-Sulfocatechol + Oxygen + H2O <=> 2-Hydroxymuconate + Sulfite (R07795, EC 1.13.11.2). Catalysed by catechol 2,3-dioxygenase: X265_39605; catechol 2,3-dioxygenase: X265_34940.
* Ethanol <=> Acetaldehyde. Ethanol + 2 Ferricytochrome c <=> 2 Ferrocytochrome c + Acetaldehyde + 2 H+ (R05198, EC 1.1.2.8). Catalysed by alcohol dehydrogenase (cytochrome c): X265_11155, X265_11210.
* Parathion <=> Paraoxon. Parathion + [Reduced NADPH---hemoprotein reductase] + Oxygen <=> Paraoxon + [Oxidized NADPH---hemoprotein reductase] + Sulfur + H2O (R05259, EC 1.14.14.1). Catalysed by cytochrome P450 / NADPH-cytochrome P450 reductase: X265_26550.
* 1,2-Dichloroethane <=> 2-Chloroethanol. 1,2-Dichloroethane + H2O <=> 2-Chloroethanol + Hydrochloric acid (R05284, EC 3.8.1.5). Catalysed by haloalkane dehalogenase: X265_25760, X265_34605.
* 2-Chloroethanol <=> Chloroacetaldehyde. 2-Chloroethanol + 2 Ferricytochrome c <=> Chloroacetaldehyde + 2 Ferrocytochrome c + 2 H+ (R05285, EC 1.1.2.8). Catalysed by alcohol dehydrogenase (cytochrome c): X265_11155, X265_11210.
* Chloroacetaldehyde <=> Chloroacetic acid. Chloroacetaldehyde + NAD+ + H2O <=> Chloroacetic acid + NADH + H+ (R05286, EC 1.2.1.3). Catalysed by aldehyde dehydrogenase (NAD+): X265_11010, X265_24445, X265_26795, X265_32265.
* Chloroacetic acid <=> Glycolate. Chloroacetic acid + H2O <=> Glycolate + Hydrochloric acid (R05287, EC 3.8.1.2, 3.8.1.3). Catalysed by 2-haloacid dehalogenase: X265_18335, X265_31635, X265_32060; haloacetate dehalogenase: X265_04105, X265_31780.
* trans-1,3-Dichloropropene <=> trans-3-Chloro-2-propene-1-ol. trans-1,3-Dichloropropene + H2O <=> trans-3-Chloro-2-propene-1-ol + Hydrochloric acid (R05367, EC 3.8.1.5). Catalysed by haloalkane dehalogenase: X265_25760, X265_34605.
* trans-3-Chloro-2-propene-1-ol <=> trans-3-Chloroallyl aldehyde. trans-3-Chloro-2-propene-1-ol + NAD+ <=> trans-3-Chloroallyl aldehyde + NADH + H+ (R05233, EC 1.1.1.1). Catalysed by S-(hydroxymethyl)glutathione dehydrogenase / alcohol dehydrogenase: X265_11180, X265_33580; alcohol dehydrogenase, propanol-preferring: X265_12435, X265_15360, X265_17080, X265_26940.
* trans-3-Chloroallyl aldehyde <=> trans-3-Chloroacrylic acid. trans-3-Chloroallyl aldehyde + H2O <=> trans-3-Chloroacrylic acid + 2 H+ (R05237, EC 1.2.1.3). Catalysed by aldehyde dehydrogenase (NAD+): X265_11010, X265_24445, X265_26795, X265_32265.
* cis-1,3-Dichloropropene <=> cis-3-Chloro-2-propene-1-ol. cis-1,3-Dichloropropene + H2O <=> cis-3-Chloro-2-propene-1-ol + Hydrochloric acid (R05368, EC 3.8.1.5). Catalysed by haloalkane dehalogenase: X265_25760, X265_34605.
* cis-3-Chloro-2-propene-1-ol <=> cis-3-Chloroallyl aldehyde. cis-3-Chloro-2-propene-1-ol + NAD+ <=> cis-3-Chloroallyl aldehyde + NADH + H+ (R05234, EC 1.1.1.1). Catalysed by S-(hydroxymethyl)glutathione dehydrogenase / alcohol dehydrogenase: X265_11180, X265_33580; alcohol dehydrogenase, propanol-preferring: X265_12435, X265_15360, X265_17080, X265_26940.
* cis-3-Chloroallyl aldehyde <=> cis-3-Chloroacrylic acid. cis-3-Chloroallyl aldehyde + H2O <=> cis-3-Chloroacrylic acid + 2 H+ (R05238, EC 1.2.1.3). Catalysed by aldehyde dehydrogenase (NAD+): X265_11010, X265_24445, X265_26795, X265_32265.
* 1,3,4,6-Tetrachloro-1,4-cyclohexadiene <=> 2,4,5-Trichloro-2,5-cyclohexadiene-1-ol. 1,3,4,6-Tetrachloro-1,4-cyclohexadiene + H2O <=> 2,4,5-Trichloro-2,5-cyclohexadiene-1-ol + Hydrochloric acid (R05369, EC 3.8.1.5). Catalysed by haloalkane dehalogenase: X265_25760, X265_34605.
* 2,4,5-Trichloro-2,5-cyclohexadiene-1-ol <=> 2,5-Dichloro-2,5-cyclohexadiene-1,4-diol. 2,4,5-Trichloro-2,5-cyclohexadiene-1-ol + H2O <=> 2,5-Dichloro-2,5-cyclohexadiene-1,4-diol + Hydrochloric acid (R05370, EC 3.8.1.5). Catalysed by haloalkane dehalogenase: X265_25760, X265_34605.
* 2,4-Dichlorophenoxyacetate <=> 2,4-Dichlorophenol. 2,4-Dichlorophenoxyacetate + 2-Oxoglutarate + Oxygen <=> 2,4-Dichlorophenol + Glyoxylate + Succinate + CO2 (R05419, EC 1.14.11.-). Catalysed by 2,4-dichlorophenoxyacetate dioxygenase: X265_06890.
* 3-Vinylcatechol <=> 2-Hydroxy-6-oxoocta-2,4,7-trienoate. 3-Vinylcatechol + Oxygen <=> 2-Hydroxy-6-oxoocta-2,4,7-trienoate (R05404, EC 1.13.11.2). Catalysed by catechol 2,3-dioxygenase: X265_39605; catechol 2,3-dioxygenase: X265_34940.
* 3-(3-Hydroxyphenyl)propanoic acid <=> 3-(2,3-Dihydroxyphenyl)propanoate. 3-(3-Hydroxyphenyl)propanoic acid + Oxygen + NADH + H+ <=> 3-(2,3-Dihydroxyphenyl)propanoate + H2O + NAD+ (R06786, EC 1.14.13.127). Catalysed by 3-(3-hydroxy-phenyl)propionate hydroxylase: X265_02520, X265_20440, X265_22310, X265_28670.
* Phenylpropanoate <=> cis-3-(Carboxy-ethyl)-3,5-cyclo-hexadiene-1,2-diol. Phenylpropanoate + Oxygen + NADH + H+ <=> cis-3-(Carboxy-ethyl)-3,5-cyclo-hexadiene-1,2-diol + NAD+ (R06782, EC 1.14.12.19). Catalysed by 3-phenylpropionate/trans-cinnamate dioxygenase ferredoxin reductase component: X265_26745, X265_35835, X265_35850, X265_40330; 3-phenylpropionate/trans-cinnamate dioxygenase ferredoxin component: X265_06280, X265_35845, X265_40320.
* 4-Chlorophenoxyacetate <=> 4-Chlorophenol. 4-Chlorophenoxyacetate + 2-Oxoglutarate + Oxygen <=> 4-Chlorophenol + Glyoxylate + Succinate + CO2 (R05493, EC 1.14.11.-). Catalysed by 2,4-dichlorophenoxyacetate dioxygenase: X265_06890.
* 4-Chlorocatechol <=> 3-Chloro-cis,cis-muconate. 4-Chlorocatechol + Oxygen <=> 3-Chloro-cis,cis-muconate (R04258, EC 1.13.11.1). Catalysed by catechol 1,2-dioxygenase: X265_35370.
* 4-Chlorocatechol <=> 5-Chloro-2-hydroxymuconic semialdehyde. 4-Chlorocatechol + Oxygen <=> 5-Chloro-2-hydroxymuconic semialdehyde (R05406, EC 1.13.11.2). Catalysed by catechol 2,3-dioxygenase: X265_39605; catechol 2,3-dioxygenase: X265_34940.
* Lactoyl-CoA <=> (S)-Lactate. Lactoyl-CoA + Acetate <=> (S)-Lactate + Acetyl-CoA (R05508, EC 2.8.3.1). Catalysed by propionate CoA-transferase: X265_35535.
* cis-2-Chloro-4-carboxymethylenebut-2-en-1,4-olide <=> 2-Chloromaleylacetate. cis-2-Chloro-4-carboxymethylenebut-2-en-1,4-olide + H2O <=> 2-Chloromaleylacetate (R05511, EC 3.1.1.45). Catalysed by carboxymethylenebutenolidase: X265_09070, X265_16095, X265_27925, X265_28625, X265_31555, X265_35685.
* trans-4-Carboxymethylenebut-2-en-4-olide <=> 2-Maleylacetate. trans-4-Carboxymethylenebut-2-en-4-olide + H2O <=> 2-Maleylacetate (R06838, EC 3.1.1.45). Catalysed by carboxymethylenebutenolidase: X265_09070, X265_16095, X265_27925, X265_28625, X265_31555, X265_35685.
* Cyanuric acid <=> 1-Carboxybiuret. Cyanuric acid + H2O <=> 1-Carboxybiuret (R12332, EC 3.5.2.15). Catalysed by cyanuric acid amidohydrolase: X265_30660.
* 1-Carboxybiuret <=> Urea-1,3-dicarboxylate. 1-Carboxybiuret + H2O <=> Urea-1,3-dicarboxylate + Ammonia (R12333, EC 3.5.1.131). Catalysed by 1-carboxybiuret hydrolase: X265_34830.
* Urea-1-carboxylate <=> CO2. Urea-1-carboxylate + H2O <=> 2 CO2 + 2 Ammonia (R00005, EC 3.5.1.54). Catalysed by allophanate hydrolase: atzF (X265_34815).
* Biuret <=> Urea-1-carboxylate. Biuret + H2O <=> Urea-1-carboxylate + Ammonia (R05563, EC 3.5.1.84). Catalysed by biuret amidohydrolase: X265_11730, X265_36490.
* D-Mannonate <=> 2-Dehydro-3-deoxy-D-gluconate. D-Mannonate <=> 2-Dehydro-3-deoxy-D-gluconate + H2O (R05606, EC 4.2.1.8). Catalysed by mannonate dehydratase: uxuA (X265_09125), X265_37990.
* Ferulate <=> Feruloyl-CoA. Ferulate + CoA + ATP <=> Feruloyl-CoA + Products of ATP breakdown (R05744, EC 6.2.1.34). Catalysed by trans-feruloyl-CoA synthase: X265_32795, X265_33280, X265_34805.
* N-Cyclohexylformamide <=> Cyclohexyl isocyanide. N-Cyclohexylformamide <=> Cyclohexyl isocyanide + H2O (R05771, EC 4.2.1.103). Catalysed by cyclohexyl-isocyanide hydratase: X265_17920.
* (4S,7R)-4-Isopropenyl-7-methyl-2-oxo-oxepanone <=> (3S)-6-Hydroxy-3-isopropenyl-heptanoate. (4S,7R)-4-Isopropenyl-7-methyl-2-oxo-oxepanone + H2O <=> (3S)-6-Hydroxy-3-isopropenyl-heptanoate (R06392, EC 3.1.1.83). Catalysed by epsilon-lactone hydrolase: X265_21445.
* (R)-Limonene <=> Limonene-1,2-epoxide. (R)-Limonene + NADH + Oxygen + H+ <=> Limonene-1,2-epoxide + NAD+ + H2O (R06398, EC 1.14.13.107). Catalysed by limonene 1,2-monooxygenase: X265_35500.
* 2,5-Dichloro-carboxymethylenebut-2-en-4-olide <=> 2,5-Dichloro-4-oxohex-2-enedioate. 2,5-Dichloro-carboxymethylenebut-2-en-4-olide + H2O <=> 2,5-Dichloro-4-oxohex-2-enedioate (R06835, EC 3.1.1.45). Catalysed by carboxymethylenebutenolidase: X265_09070, X265_16095, X265_27925, X265_28625, X265_31555, X265_35685.
* 2,5-Dichloro-4-oxohex-2-enedioate <=> 2-Chloro-3-oxoadipate. 2,5-Dichloro-4-oxohex-2-enedioate + 2 NADH + 2 H+ <=> 2-Chloro-3-oxoadipate + Hydrochloric acid + 2 NAD+ (R06848, EC 1.3.1.32). Catalysed by maleylacetate reductase: X265_19885, X265_35070.
* 4'-Hydroxyacetophenone <=> 4-Hydroxyphenyl acetate. 4'-Hydroxyacetophenone + NADPH + H+ + Oxygen <=> 4-Hydroxyphenyl acetate + NADP+ + H2O (R06892, EC 1.14.13.84). Catalysed by 4-hydroxyacetophenone monooxygenase: X265_25110.
* 1-Hydroxymethylnaphthalene <=> 1-Naphthaldehyde. 1-Hydroxymethylnaphthalene + NAD+ <=> 1-Naphthaldehyde + NADH + H+ (R06917, EC 1.1.1.1). Catalysed by S-(hydroxymethyl)glutathione dehydrogenase / alcohol dehydrogenase: X265_11180, X265_33580; alcohol dehydrogenase, propanol-preferring: X265_12435, X265_15360, X265_17080, X265_26940.
* (2-Naphthyl)methanol <=> 2-Naphthaldehyde. (2-Naphthyl)methanol + NAD+ <=> 2-Naphthaldehyde + NADH + H+ (R06927, EC 1.1.1.1). Catalysed by S-(hydroxymethyl)glutathione dehydrogenase / alcohol dehydrogenase: X265_11180, X265_33580; alcohol dehydrogenase, propanol-preferring: X265_12435, X265_15360, X265_17080, X265_26940.
* Phenylacetonitrile <=> 2-Phenylacetamide. Phenylacetonitrile + H2O <=> 2-Phenylacetamide (R07854, EC 4.2.1.84). Catalysed by nitrile hydratase subunit alpha: nthA; nitrile hydratase subunit beta: nthB.
* 2-Phenylacetamide <=> Phenylacetic acid. 2-Phenylacetamide + H2O <=> Phenylacetic acid + Ammonia (R02540, EC 3.5.1.4). Catalysed by amidase: X265_02760, X265_02960, X265_04095, X265_09575, X265_12270, X265_16645, X265_18040, X265_26380, X265_30665, X265_33570, X265_36360, X265_40290.
* Phenylacetonitrile <=> Phenylacetic acid. Phenylacetonitrile + 2 H2O <=> Phenylacetic acid + Ammonia (R07855, EC 3.5.5.1). Catalysed by nitrilase: X265_22010.
* alpha-Oxo-benzeneacetic acid <=> Benzaldehyde. alpha-Oxo-benzeneacetic acid <=> Benzaldehyde + CO2 (R01764, EC 4.1.1.7). Catalysed by benzoylformate decarboxylase: X265_29060, X265_30475, X265_32250.
* beta-1,2,3,4,5,6-Hexachlorocyclohexane <=> beta-2,3,4,5,6-Pentachlorocyclohexanol. beta-1,2,3,4,5,6-Hexachlorocyclohexane + H2O <=> beta-2,3,4,5,6-Pentachlorocyclohexanol + Hydrochloric acid (R07669, EC 3.8.1.5). Catalysed by haloalkane dehalogenase: X265_25760, X265_34605.
* beta-2,3,4,5,6-Pentachlorocyclohexanol <=> beta-2,3,5,6-Tetrachloro-1,4-cyclohexanediol. beta-2,3,4,5,6-Pentachlorocyclohexanol + H2O <=> beta-2,3,5,6-Tetrachloro-1,4-cyclohexanediol + Hydrochloric acid (R07670, EC 3.8.1.5). Catalysed by haloalkane dehalogenase: X265_25760, X265_34605.
* Bromoxynil <=> 3,5-Dibromo-4-hydroxybenzamide. Bromoxynil + H2O <=> 3,5-Dibromo-4-hydroxybenzamide (R07780, EC 4.2.1.84). Catalysed by nitrile hydratase subunit alpha: nthA; nitrile hydratase subunit beta: nthB.
* 3-Hydroxy-5-oxohexanoate <=> 3-Hydroxy-5-oxohexanoyl-CoA. 3-Hydroxy-5-oxohexanoate + Acetyl-CoA <=> 3-Hydroxy-5-oxohexanoyl-CoA + Acetate (R07832, EC 2.8.3.8). Catalysed by acetate CoA/acetoacetate CoA-transferase alpha subunit: X265_08200; acetate CoA/acetoacetate CoA-transferase beta subunit: X265_08195.
* Thiobenzamide <=> Thiobenzamide S-oxide. Thiobenzamide + Oxygen + NADPH + H+ <=> Thiobenzamide S-oxide + NADP+ + H2O (R07836, EC 1.14.13.-). Catalysed by monooxygenase: X265_13980.
* Thiobenzamide S-oxide <=> Thiobenzamide S,S-dioxide. Thiobenzamide S-oxide + NADPH + H+ + Oxygen <=> Thiobenzamide S,S-dioxide + NADP+ + H2O (R07837, EC 1.14.13.-). Catalysed by monooxygenase: X265_13980.
* Benzonitrile <=> Benzoate. Benzonitrile + 2 H2O <=> Benzoate + Ammonia (R05591, EC 3.5.5.1). Catalysed by nitrilase: X265_22010.
* Benzonitrile <=> Benzamide. Benzonitrile + H2O <=> Benzamide (R05596, EC 4.2.1.84). Catalysed by nitrile hydratase subunit alpha: nthA; nitrile hydratase subunit beta: nthB.
* Benzamide <=> Benzoate. Benzamide + H2O <=> Benzoate + Ammonia (R05590, EC 3.5.1.4). Catalysed by amidase: X265_02760, X265_02960, X265_04095, X265_09575, X265_12270, X265_16645, X265_18040, X265_26380, X265_30665, X265_33570, X265_36360, X265_40290.
* Trinitrotoluene <=> 4-Hydroxylamino-2,6-dinitrotoluene. Trinitrotoluene + 2 NADPH + 2 H+ <=> 4-Hydroxylamino-2,6-dinitrotoluene + 2 NADP+ + H2O (R08014, EC 1.-.-.-). Catalysed by N-ethylmaleimide reductase: X265_28900, X265_32260.
* 2,4-Diamino-6-nitrotoluene <=> 2,4-Diamino-6-hydroxylaminotoluene (R08034, EC 1.12.99.6). Catalysed by hydrogenase large subunit: X265_38755; hydrogenase small subunit: X265_38750; uptake hydrogenase small subunit: X265_38340, X265_38740; uptake hydrogenase large subunit: X265_38345, X265_38745.
* Trinitrotoluene <=> 4-Hydroxylamino-2,6-dinitrotoluene. Trinitrotoluene + 2 NADH + 2 H+ <=> 4-Hydroxylamino-2,6-dinitrotoluene + 2 NAD+ + H2O (R08017, EC 1.-.-.-). Catalysed by N-ethylmaleimide reductase: X265_28900, X265_32260.
* Trinitrotoluene <=> 2-Hydroxylamino-4,6-dinitrotoluene. Trinitrotoluene + 2 NADH + 2 H+ <=> 2-Hydroxylamino-4,6-dinitrotoluene + 2 NAD+ + H2O (R08042, EC 1.-.-.-). Catalysed by N-ethylmaleimide reductase: X265_28900, X265_32260.
* Links (R)-(+)-Citronellal and Citronellate. (R)-(+)-Citronellal + NAD+ + H2O <=> Citronellate + NADH + H+ (R08087, EC 1.2.1.-). Catalysed by citronellol/citronellal dehydrogenase: X265_37780.
* Citronellyl-CoA <=> Geranoyl-CoA. Citronellyl-CoA + Acceptor <=> Geranoyl-CoA + Reduced acceptor (R08089, EC 1.3.99.-). Catalysed by citronellyl-CoA dehydrogenase: X265_35130.
* Links (S)-(-)-Citronellal and Citronellate. (S)-(-)-Citronellal + NAD+ + H2O <=> Citronellate + NADH + H+ (R08096, EC 1.2.1.-). Catalysed by citronellol/citronellal dehydrogenase: X265_37780.
* 2-Fluorobenzoate <=> 2-Fluorocyclohexadiene-cis,cis-1,2-diol-1-carboxylate. 2-Fluorobenzoate + NADH + H+ + Oxygen <=> 2-Fluorocyclohexadiene-cis,cis-1,2-diol-1-carboxylate + NAD+ (R08100, EC 1.14.12.10). Catalysed by benzoate/toluate 1,2-dioxygenase subunit alpha: X265_06285; benzoate/toluate 1,2-dioxygenase subunit beta: X265_06290.
* 2-Fluorobenzoate <=> 6-Fluorocyclohexadiene-cis,cis-1,2-diol-1-carboxylate. 2-Fluorobenzoate + NADH + H+ + Oxygen <=> 6-Fluorocyclohexadiene-cis,cis-1,2-diol-1-carboxylate + NAD+ (R08101, EC 1.14.12.10). Catalysed by benzoate/toluate 1,2-dioxygenase subunit alpha: X265_06285; benzoate/toluate 1,2-dioxygenase subunit beta: X265_06290.
* 3-Fluorocatechol <=> 2-Fluoro-cis,cis-muconate. 3-Fluorocatechol + Oxygen <=> 2-Fluoro-cis,cis-muconate (R08114, EC 1.13.11.1). Catalysed by catechol 1,2-dioxygenase: X265_35370.
* 5-Fluoromuconolactone <=> 2-Maleylacetate. 5-Fluoromuconolactone + H2O <=> 2-Maleylacetate + Hydrofluoric acid (R08120, EC 3.1.1.45). Catalysed by carboxymethylenebutenolidase: X265_09070, X265_16095, X265_27925, X265_28625, X265_31555, X265_35685.
* 4-Fluorocatechol <=> 3-Fluoro-cis,cis-muconate. 4-Fluorocatechol + Oxygen <=> 3-Fluoro-cis,cis-muconate (R08115, EC 1.13.11.1). Catalysed by catechol 1,2-dioxygenase: X265_35370.
* 4-Fluoromuconolactone <=> 2-Maleylacetate. 4-Fluoromuconolactone + H2O <=> 2-Maleylacetate + Hydrofluoric acid (R08121, EC 3.1.1.45). Catalysed by carboxymethylenebutenolidase: X265_09070, X265_16095, X265_27925, X265_28625, X265_31555, X265_35685.
* 3-Fluorobenzoate <=> 3-Fluorocyclohexadiene-cis,cis-1,2-diol-1-carboxylate. 3-Fluorobenzoate + NADH + Oxygen + H+ <=> 3-Fluorocyclohexadiene-cis,cis-1,2-diol-1-carboxylate + NAD+ (R08108, EC 1.14.12.10). Catalysed by benzoate/toluate 1,2-dioxygenase subunit alpha: X265_06285; benzoate/toluate 1,2-dioxygenase subunit beta: X265_06290.
* 3-Fluorobenzoate <=> 5-Fluorocyclohexadiene-cis,cis-1,2-diol-1-carboxylate. 3-Fluorobenzoate + NADH + H+ + Oxygen <=> 5-Fluorocyclohexadiene-cis,cis-1,2-diol-1-carboxylate + NAD+ (R08109, EC 1.14.12.10). Catalysed by benzoate/toluate 1,2-dioxygenase subunit alpha: X265_06285; benzoate/toluate 1,2-dioxygenase subunit beta: X265_06290.
* 4-Fluorobenzoate <=> 4-Fluorocyclohexadiene-cis,cis-1,2-diol-1-carboxylate. 4-Fluorobenzoate + NADH + H+ + Oxygen <=> 4-Fluorocyclohexadiene-cis,cis-1,2-diol-1-carboxylate + NAD+ (R08110, EC 1.14.12.10). Catalysed by benzoate/toluate 1,2-dioxygenase subunit alpha: X265_06285; benzoate/toluate 1,2-dioxygenase subunit beta: X265_06290.
* L-Fucose <=> L-Fucono-1,5-lactone. L-Fucose + NAD+ <=> L-Fucono-1,5-lactone + NADH + H+ (R08926, EC 1.1.1.122). Catalysed by D-threo-aldose 1-dehydrogenase: X265_34280.
* L-Fucono-1,5-lactone <=> L-Fuconate. L-Fucono-1,5-lactone + H2O <=> L-Fuconate (R10689, EC 3.1.1.120). Catalysed by L-fucono-1,5-lactonase: X265_34275.
* 2-Dehydro-3-deoxy-L-fuconate <=> 2,4-Diketo-3-deoxy-L-fuconate. 2-Dehydro-3-deoxy-L-fuconate + NAD+ <=> 2,4-Diketo-3-deoxy-L-fuconate + NADH + H+ (R10690, EC 1.1.1.434). Catalysed by 2-dehydro-3-deoxy-L-fuconate 4-dehydrogenase: X265_23800.
* Tetrachlorocatechol <=> Tetrachloro-cis,cis-muconate. Tetrachlorocatechol + Oxygen <=> Tetrachloro-cis,cis-muconate (R09134, EC 1.13.11.1). Catalysed by catechol 1,2-dioxygenase: X265_35370.
* 2,3,5-Trichlorodienelactone <=> 2,3,5-Trichloromaleylacetate. 2,3,5-Trichlorodienelactone + H2O <=> 2,3,5-Trichloromaleylacetate (R09136, EC 3.1.1.45). Catalysed by carboxymethylenebutenolidase: X265_09070, X265_16095, X265_27925, X265_28625, X265_31555, X265_35685.
* 2,3,5-Trichloromaleylacetate <=> 2,4-Dichloro-3-oxoadipate. 2,3,5-Trichloromaleylacetate + 2 NADH + 2 H+ <=> 2,4-Dichloro-3-oxoadipate + 2 NAD+ + Hydrochloric acid (R09137, EC 1.3.1.32). Catalysed by maleylacetate reductase: X265_19885, X265_35070.
* 2,3,5-Trichloromaleylacetate <=> 2,4-Dichloro-3-oxoadipate. 2,3,5-Trichloromaleylacetate + 2 NADPH + 2 H+ <=> 2,4-Dichloro-3-oxoadipate + 2 NADP+ + Hydrochloric acid (R09138, EC 1.3.1.32). Catalysed by maleylacetate reductase: X265_19885, X265_35070.
* 3-Chloro-2-methyldienelactone <=> 3-Chloro-2-methylmaleylacetate. 3-Chloro-2-methyldienelactone + H2O <=> 3-Chloro-2-methylmaleylacetate (R09220, EC 3.1.1.45). Catalysed by carboxymethylenebutenolidase: X265_09070, X265_16095, X265_27925, X265_28625, X265_31555, X265_35685.
* 2-Chloro-5-methyl-cis-dienelactone <=> 2-Chloro-5-methylmaleylacetate. 2-Chloro-5-methyl-cis-dienelactone + H2O <=> 2-Chloro-5-methylmaleylacetate (R09222, EC 3.1.1.45). Catalysed by carboxymethylenebutenolidase: X265_09070, X265_16095, X265_27925, X265_28625, X265_31555, X265_35685.
* 2-Chloro-5-methylmaleylacetate <=> 5-Methylmaleylacetate. 2-Chloro-5-methylmaleylacetate + NADH + H+ <=> 5-Methylmaleylacetate + NAD+ + Hydrochloric acid (R09223, EC 1.3.1.32). Catalysed by maleylacetate reductase: X265_19885, X265_35070.
* 5-Methylmaleylacetate <=> 2-Methyl-3-oxoadipate. 5-Methylmaleylacetate + NADH + H+ <=> 2-Methyl-3-oxoadipate + NAD+ (R09224, EC 1.3.1.32). Catalysed by maleylacetate reductase: X265_19885, X265_35070.
* (S)-Limonene <=> (4S)-Limonene-1,2-epoxide. (S)-Limonene + NADH + H+ + Oxygen <=> (4S)-Limonene-1,2-epoxide + NAD+ + H2O (R09385, EC 1.14.13.107). Catalysed by limonene 1,2-monooxygenase: X265_35500.
* (S)-Limonene <=> (4S)-Limonene-1,2-epoxide. (S)-Limonene + NADPH + Oxygen + H+ <=> (4S)-Limonene-1,2-epoxide + NADP+ + H2O (R09389, EC 1.14.13.107). Catalysed by limonene 1,2-monooxygenase: X265_35500.
* (R)-Limonene <=> Limonene-1,2-epoxide. (R)-Limonene + NADPH + Oxygen + H+ <=> Limonene-1,2-epoxide + NADP+ + H2O (R09393, EC 1.14.13.107). Catalysed by limonene 1,2-monooxygenase: X265_35500.
* Links beta-Citronellol and (R)-(+)-Citronellal. beta-Citronellol + NAD+ <=> (R)-(+)-Citronellal + NADH + H+ (R10125, EC 1.1.1.-). Catalysed by citronellol/citronellal dehydrogenase: X265_37780.
* Links (-)-Citronellol and (S)-(-)-Citronellal. (-)-Citronellol + NAD+ <=> (S)-(-)-Citronellal + NADH + H+ (R10126, EC 1.1.1.-). Catalysed by citronellol/citronellal dehydrogenase: X265_37780.
* Methanesulfonic acid <=> Sulfite. Methanesulfonic acid + Reduced FMN + Oxygen <=> FMN + Sulfite + H2O + Formaldehyde (R10206, EC 1.14.14.34, 1.14.14.5). Catalysed by alkanesulfonate monooxygenase: ssuD (X265_08050), X265_29895, X265_39630.
* Furfural <=> 2-Furoate. Furfural + H2O + Oxygen <=> 2-Furoate + Hydrogen peroxide (R10212). Catalysed by 5-(hydroxymethyl)furfural/furfural oxidase: X265_02415, X265_16195.
* 2-Furoate <=> 2-Furoyl-CoA. ATP + 2-Furoate + CoA <=> AMP + Diphosphate + 2-Furoyl-CoA (R02986, EC 6.2.1.31). Catalysed by 2-furoate---CoA ligase: X265_16180.
* 2-Furoyl-CoA <=> S-(5-Hydroxy-2-furoyl)-CoA. 2-Furoyl-CoA + Acceptor + H2O <=> S-(5-Hydroxy-2-furoyl)-CoA + Reduced acceptor (R02987, EC 1.3.99.8). Catalysed by 2-furoyl-CoA dehydrogenase large subunit: X265_16165; 2-furoyl-CoA dehydrogenase FAD binding subunit: X265_16170; 2-furoyl-CoA dehydrogenase 2Fe-2S iron sulfur subunit: X265_16175.
* 2-Oxoglutaryl-CoA <=> 2-Oxoglutarate. 2-Oxoglutaryl-CoA + H2O <=> 2-Oxoglutarate + CoA (R10210). Catalysed by 2-oxoglutaroyl-CoA hydrolase: X265_16185.
* 5-Hydroxymethyl-2-furaldehyde <=> 2,5-Furandicarboxylate. 5-Hydroxymethyl-2-furaldehyde + 3 Oxygen + 2 H2O <=> 2,5-Furandicarboxylate + 3 Hydrogen peroxide (R10858, EC 1.1.3.47). Catalysed by 5-(hydroxymethyl)furfural/furfural oxidase: X265_02415, X265_16195.
* 2,5-Furandicarboxylate <=> 2-Furoate. 2,5-Furandicarboxylate <=> 2-Furoate + CO2 (R10213). Catalysed by 2,5-furandicarboxylate decarboxylase 1: X265_16155.

Other genes on the map:
* X265_24675: ribose ABC transporter [K02431; EC 5.1.3.29]
* X265_14265: 2Fe-2S ferredoxin [K04755]
* X265_34790: ferredoxin [K04755]
* X265_08490: quinoprotein dehydrogenase-associated putative ABC transporter substrate-binding protein [K16254]
* X265_38295: cupin domain-containing protein [K26933; EC 4.2.99.25]
* X265_23010: 3-keto-5-aminohexanoate cleavage protein [K27848; EC 2.3.1.318]

The pathway described above: Microbial metabolism in diverse environments - Bradyrhizobium guangdongense
KEGG pathway bgq01120

Modules complete in this genome:
* Pentose phosphate pathway (Pentose phosphate cycle) (M00004)
* Pentose phosphate pathway, oxidative phase, glucose-6P => ribulose-5P (M00006)
* Pentose phosphate pathway, non-oxidative phase, fructose-6P => ribose-5P (M00007)
* Assimilatory sulfate reduction, sulfate => H2S (M00176)
* Denitrification, nitrate => nitrogen (M00529)
* Assimilatory nitrate reduction, nitrate => ammonia (M00531)
* Sulfur oxidation, SOX system, thiosulfate => sulfate (M00595)
* Phosphate acetyltransferase-acetate kinase pathway, acetyl-CoA => acetate (M00579)
* CAM (Crassulacean acid metabolism), dark (M00168)
* Reductive pentose phosphate cycle (Calvin cycle) (M00165)
* CAM (Crassulacean acid metabolism), light (M00169)
* Nitrogen fixation, nitrogen => ammonia (M00175)
